Degradation of aromatic compounds - Kocuria rhizophila
KEGG pathway krh01220
Organism: Kocuria rhizophila (Prokaryotes > Bacteria > Actinomycetota > Kocuria)
The steps and any description are KEGG's general ones. This genome's genes are matched to them by orthology.
Class: Pathway map

Reactions
Catechol => 2-Hydroxymuconate semialdehyde. Catechol + Oxygen <=> 2-Hydroxymuconate semialdehyde (R00816, EC 1.13.11.2). Catalysed by catechol 2,3-dioxygenase: KRH_19920.
4-Methylcatechol => 2-Hydroxy-5-methyl-cis,cis-muconic semialdehyde. 4-Methylcatechol + Oxygen <=> 2-Hydroxy-5-methyl-cis,cis-muconic semialdehyde (R05295, EC 1.13.11.2). Catalysed by catechol 2,3-dioxygenase: KRH_19920.
2-Hydroxy-5-carboxymethylmuconate semialdehyde => 5-Carboxymethyl-2-hydroxymuconate. 2-Hydroxy-5-carboxymethylmuconate semialdehyde + NAD+ + H2O <=> 5-Carboxymethyl-2-hydroxymuconate + NADH + H+ (R04418, EC 1.2.1.60). Catalysed by 5-carboxymethyl-2-hydroxymuconic-semialdehyde dehydrogenase: KRH_22030.
2-Oxo-2,3-dihydrofuran-5-acetate => 3-Oxoadipate. 2-Oxo-2,3-dihydrofuran-5-acetate + H2O <=> 3-Oxoadipate (R02991, EC 3.1.1.24). Catalysed by 3-oxoadipate enol-lactonase: pcaD (KRH_06070).
3,4-Dihydroxybenzoate => 3-Carboxy-cis,cis-muconate. 3,4-Dihydroxybenzoate + Oxygen <=> 3-Carboxy-cis,cis-muconate (R01631, EC 1.13.11.3). Catalysed by protocatechuate 3,4-dioxygenase, alpha subunit: pcaG (KRH_06050); protocatechuate 3,4-dioxygenase, beta subunit: pcaH (KRH_06040).
3-Carboxy-cis,cis-muconate => 2-Carboxy-2,5-dihydro-5-oxofuran-2-acetate. 2-Carboxy-2,5-dihydro-5-oxofuran-2-acetate <=> 3-Carboxy-cis,cis-muconate (R03307, EC 5.5.1.2). Catalysed by 3-carboxy-cis,cis-muconate cycloisomerase: pcaB (KRH_06060).
2-Carboxy-2,5-dihydro-5-oxofuran-2-acetate => 2-Oxo-2,3-dihydrofuran-5-acetate. 2-Carboxy-2,5-dihydro-5-oxofuran-2-acetate <=> 2-Oxo-2,3-dihydrofuran-5-acetate + CO2 (R03470, EC 4.1.1.44). Catalysed by 4-carboxymuconolactone decarboxylase: pcaC (KRH_06080).
2,3-Dihydroxytoluene => 2-Hydroxy-6-keto-2,4-heptadienoate. 2,3-Dihydroxytoluene + Oxygen <=> 2-Hydroxy-6-keto-2,4-heptadienoate (R04089, EC 1.13.11.2). Catalysed by catechol 2,3-dioxygenase: KRH_19920.
3-Vinylcatechol => 2-Hydroxy-6-oxoocta-2,4,7-trienoate. 3-Vinylcatechol + Oxygen <=> 2-Hydroxy-6-oxoocta-2,4,7-trienoate (R05404, EC 1.13.11.2). Catalysed by catechol 2,3-dioxygenase: KRH_19920.
1-Hydroxymethylnaphthalene => 1-Naphthaldehyde. 1-Hydroxymethylnaphthalene + NAD+ <=> 1-Naphthaldehyde + NADH + H+ (R06917, EC 1.1.1.1). Catalysed by alcohol dehydrogenase, propanol-preferring: KRH_02680, adh (KRH_07610).
(2-Naphthyl)methanol => 2-Naphthaldehyde. (2-Naphthyl)methanol + NAD+ <=> 2-Naphthaldehyde + NADH + H+ (R06927, EC 1.1.1.1). Catalysed by alcohol dehydrogenase, propanol-preferring: KRH_02680, adh.
